A KEGG organism pathway
Organism: Corynebacterium diphtheriae HC02 (Prokaryotes > Bacteria > Actinomycetota > Corynebacterium)
Projected from a reference pathway through KEGG orthologs, so not all of it need apply to this organism.

Reaction sequence 1:
1) L-Aspartate => 4-Phospho-L-aspartate. ATP + L-Aspartate <=> ADP + 4-Phospho-L-aspartate (R00480, EC 2.7.2.4). Catalysed by aspartate kinase: lysC (CDHC02_0230).
2) 4-Phospho-L-aspartate => L-Aspartate 4-semialdehyde. L-Aspartate 4-semialdehyde + Orthophosphate + NADP+ <=> 4-Phospho-L-aspartate + NADPH + H+ (R02291, EC 1.2.1.11). Catalysed by aspartate-semialdehyde dehydrogenase: CDHC02_0232.
3) L-Aspartate 4-semialdehyde => (2S,4S)-4-Hydroxy-2,3,4,5-tetrahydrodipicolinate. L-Aspartate 4-semialdehyde + Pyruvate <=> (2S,4S)-4-Hydroxy-2,3,4,5-tetrahydrodipicolinate + H2O (R10147, EC 4.3.3.7). Catalysed by 4-hydroxy-tetrahydrodipicolinate synthase: CDHC02_0457, dapA1 (CDHC02_1362).
4) (2S,4S)-4-Hydroxy-2,3,4,5-tetrahydrodipicolinate => 2,3,4,5-Tetrahydrodipicolinate. 2,3,4,5-Tetrahydrodipicolinate + NAD+ + H2O <=> (2S,4S)-4-Hydroxy-2,3,4,5-tetrahydrodipicolinate + NADH + H+ (R04198, EC 1.17.1.8). Catalysed by 4-hydroxy-tetrahydrodipicolinate reductase: dapB (CDHC02_1364). Alternatively: 2,3,4,5-Tetrahydrodipicolinate + NADP+ + H2O <=> (2S,4S)-4-Hydroxy-2,3,4,5-tetrahydrodipicolinate + NADPH + H+ (R04199, EC 1.17.1.8). Catalysed by 4-hydroxy-tetrahydrodipicolinate reductase: dapB.
5) 2,3,4,5-Tetrahydrodipicolinate => N-Succinyl-2-L-amino-6-oxoheptanedioate. Succinyl-CoA + 2,3,4,5-Tetrahydrodipicolinate + H2O <=> CoA + N-Succinyl-2-L-amino-6-oxoheptanedioate (R04365, EC 2.3.1.117). Catalysed by 2,3,4,5-tetrahydropyridine-2,6-dicarboxylate N-succinyltransferase: dapD (CDHC02_0886), CDHC02_0888.
6) N-Succinyl-2-L-amino-6-oxoheptanedioate <=> N-Succinyl-LL-2,6-diaminoheptanedioate. N-Succinyl-LL-2,6-diaminoheptanedioate + 2-Oxoglutarate <=> N-Succinyl-2-L-amino-6-oxoheptanedioate + L-Glutamate (R04475, EC 2.6.1.17). Catalysed by acetylornithine/N-succinyldiaminopimelate aminotransferase: argD (CDHC02_1079); N-succinyldiaminopimelate aminotransferase: CDHC02_0706.
7) N-Succinyl-LL-2,6-diaminoheptanedioate => LL-2,6-Diaminoheptanedioate. N-Succinyl-LL-2,6-diaminoheptanedioate + H2O <=> Succinate + LL-2,6-Diaminoheptanedioate (R02734, EC 3.5.1.18). Catalysed by succinyl-diaminopimelate desuccinylase: dapE (CDHC02_0889).
8) LL-2,6-Diaminoheptanedioate <=> meso-2,6-Diaminoheptanedioate (R02735, EC 5.1.1.7). Catalysed by diaminopimelate epimerase: dapF (CDHC02_1341).
9) meso-2,6-Diaminoheptanedioate => L-Lysine. meso-2,6-Diaminoheptanedioate <=> L-Lysine + CO2 (R00451, EC 4.1.1.20). Catalysed by diaminopimelate decarboxylase: lysA (CDHC02_0943).

Further reactions:
  meso-2,6-Diaminoheptanedioate => UDP-N-acetylmuramoyl-L-alanyl-gamma-D-glutamyl-meso-2,6-diaminopimelate. ATP + UDP-N-acetylmuramoyl-L-alanyl-D-glutamate + meso-2,6-Diaminoheptanedioate <=> ADP + Orthophosphate + UDP-N-acetylmuramoyl-L-alanyl-gamma-D-glutamyl-meso-2,6-diaminopimelate (R02788, EC 6.3.2.13). Catalysed by UDP-N-acetylmuramoyl-L-alanyl-D-glutamate--2,6-diaminopimelate ligase: murE (CDHC02_1488).
  UDP-N-acetylmuramoyl-L-alanyl-gamma-D-glutamyl-meso-2,6-diaminopimelate => UDP-N-acetylmuramoyl-L-alanyl-D-glutamyl-6-carboxy-L-lysyl-D-alanyl-D-alanine. ATP + UDP-N-acetylmuramoyl-L-alanyl-gamma-D-glutamyl-meso-2,6-diaminopimelate + D-Alanyl-D-alanine <=> ADP + Orthophosphate + UDP-N-acetylmuramoyl-L-alanyl-D-glutamyl-6-carboxy-L-lysyl-D-alanyl-D-alanine (R04617, EC 6.3.2.10). Catalysed by UDP-N-acetylmuramoyl-tripeptide--D-alanyl-D-alanine ligase: murF (CDHC02_1487).
  L-Homoserine <=> L-Aspartate 4-semialdehyde. L-Homoserine + NAD+ <=> L-Aspartate 4-semialdehyde + NADH + H+ (R01773, EC 1.1.1.3). Catalysed by homoserine dehydrogenase: hom (CDHC02_0944).
  L-Homoserine <=> L-Aspartate 4-semialdehyde. L-Homoserine + NADP+ <=> L-Aspartate 4-semialdehyde + NADPH + H+ (R01775, EC 1.1.1.3). Catalysed by homoserine dehydrogenase: hom.

Name of this pathway: Lysine biosynthesis - Corynebacterium diphtheriae HC02
KEGG pathway cde00300
Class: Metabolism > Amino acid metabolism

Modules complete in this genome:
  Lysine biosynthesis, succinyl-DAP pathway, aspartate => lysine (M00016)
